C5-Branched dibasic acid metabolism in Mycobacterium tuberculosis H37Rv
Subsystem of Path2Models BMID000000142653, a genome-scale metabolic model of Mycobacterium tuberculosis H37Rv. It holds 5 reactions and 10 genes.
The model assigns no subsystems; reactions are grouped by the KEGG pathway of their KEGG reaction, so a group may be only a fragment of its pathway. Arrows are two-way because the pipeline did not curate directions.

reaction | equation | compartment | EC | gene rule | PMID
MNXR15483_i: R03898 | H2O + citraconate(2-) <=> D-erythro-3-methylmalate(2-) | intracellular | 4.2.1.35 | RVBD_2987c or RVBD_2988c | -
MNXR14719_i: (2R,3S)-3-methylmalate:NAD+ oxidoreductase | NADH(2-) + CO(2) + 2-oxobutanoate <=> D-erythro-3-methylmalate(2-) + NAD(+) | intracellular | 1.1.1.85, 1.1.1.n5 | RVBD_2995c | -
MNXR7636_i: (R)-2-Methylmalate hydro-lyase | H2O + citraconate(2-) <=> D-citramalate(2-) | intracellular | 4.2.1.35 | RVBD_2987c or RVBD_2988c | -
MNXR392_i: pyruvate:pyruvate acetaldehydetransferase (decarboxylating) | H(+) + 2 pyruvate <=> CO(2) + 2-acetyllactate | intracellular | 2.2.1.6, 4.1.3.18 | RVBD_1820 or RVBD_3002c or RVBD_3003c or RVBD_3470c or RVBD_3509c | -
MNXR3139_i: Itaconate:CoA ligase (ADP-forming) | CoA + itaconate(2-) + ATP <=> itaconyl-CoA(5-) + ADP + phosphate | intracellular | 6.2.1.5 | RVBD_0951 or RVBD_0952 | -

Genes: RVBD_2987c, RVBD_2988c, RVBD_2995c, RVBD_1820, RVBD_3002c, RVBD_3003c, RVBD_3470c, RVBD_3509c, RVBD_0951, RVBD_0952